KBase model GCF_000325745.1: Reactions with no subsystem (part 2 of 2)
Organism: Liberibacter crescens BT-1
177 reactions and 138 genes.

reaction | equation | compartment | EC | gene rule | PMID
rxn05377_c0: 12-methyl-3-hydroxy-tetra-decanoyl-ACP hydro-lyase | 12-methyl-3-hydroxy-tetra-decanoyl-ACP → H2O + 12-methyl-trans-tetra-dec-2-enoyl-ACP | cytosol | 4.2.1.0 | - | -
rxn05437_c0: 12-methyl-trans-tetra-dec-2-enoyl-ACP:NAD+ oxidoreductase (A-specific) | NADH + H+ + 12-methyl-trans-tetra-dec-2-enoyl-ACP → NAD + 12-methyl-tetra-decanoyl-ACP | cytosol | 1.3.1.0 | B488_RS01490 and B488_RS00520 | -
rxn05379_c0: 12-methyl-tetra-decanoyl-ACP:malonyl-[acyl-carrier-protein] C-acyltransferase (decarboxylating) | Malonyl-acyl-carrierprotein- + 12-methyl-tetra-decanoyl-ACP → CO2 + ACP + 14-methyl-3-oxo-hexa-decanoyl-ACP | cytosol | 2.3.1.0 | B488_RS01805 and B488_RS04690 and B488_RS06465 and B488_RS04900 and B488_RS04685 | -
rxn05380_c0: 14-methyl-3-oxo-hexa-decanoyl-ACP:NADP+ oxidoreductase | NADPH + H+ + 14-methyl-3-oxo-hexa-decanoyl-ACP ⇌ NADP + 14-methyl-3-hydroxy-hexa-decanoyl-ACP | cytosol | 1.1.1.0 | B488_RS04910 | -
rxn05381_c0: 14-methyl-3-hydroxy-hexa-decanoyl-ACP hydro-lyase | 14-methyl-3-hydroxy-hexa-decanoyl-ACP → H2O + 14-methyl-trans-hexa-dec-2-enoyl-ACP | cytosol | 4.2.1.0 | - | -
rxn05438_c0: 14-methyl-trans-hexa-dec-2-enoyl-ACP:NAD+ oxidoreductase (A-specific) | NADH + H+ + 14-methyl-trans-hexa-dec-2-enoyl-ACP → NAD + 14-methyl-hexa-decanoyl-ACP | cytosol | 1.3.1.0 | B488_RS01490 and B488_RS00520 | -
rxn13783_c0: DNA replication | → DNA replication | cytosol | - | B488_RS02385 and B488_RS01970 and B488_RS00285 and B488_RS02235 and B488_RS01890 and B488_RS02800 and B488_RS05800 and B488_RS02930 and B488_RS06700 and B488_RS02795 and B488_RS03195 and B488_RS05220 and B488_RS00030 and B488_RS01885 and B488_RS05745 and B488_RS03835 | -
rxn12637_c0: aminopeptidase | H2O + gly-asp-L ⇌ Glycine + L-Aspartate | cytosol | 3.4.13.18 | B488_RS02140 or B488_RS01205 | -
rxn12846_c0: Gly-Phe aminopeptidase | H2O + Gly-Phe ⇌ Glycine + L-Phenylalanine | cytosol | 3.4.11.2 | B488_RS02140 or B488_RS01205 | -
rxn12641_c0: aminopeptidase | H2O + L-alanylglycine ⇌ Glycine + L-Alanine | cytosol | 3.4.13.18 | B488_RS02140 or B488_RS01205 | -
rxn12847_c0: Gly-Try aminopeptidase | H2O + Gly-Tyr ⇌ Glycine + L-Tyrosine | cytosol | 3.4.11.2 | B488_RS02140 or B488_RS01205 | -
rxn12646_c0: aminopeptidase | H2O + Gly-Gln ⇌ Glycine + L-Glutamine | cytosol | 3.4.13.18 | B488_RS02140 or B488_RS01205 | -
rxn12844_c0: Gly-Cys aminopeptidase | H2O + Gly-Cys ⇌ Glycine + L-Cysteine | cytosol | 3.4.11.2 | B488_RS02140 or B488_RS01205 | -
rxn12634_c0: methionyl aminopeptidase | H2O + gly-glu-L ⇌ L-Glutamate + Glycine | cytosol | - | B488_RS02140 or B488_RS01205 | -
rxn01210_c0: 10-Formyltetrahydrofolate:L-glutamate ligase (ADP-forming) | ATP + L-Glutamate + 10-Formyltetrahydrofolate → ADP + Phosphate + H+ + 10-Formyl-THF-L-glutamate | cytosol | 6.3.2.12, 6.3.2.17 | B488_RS06685 | -
rxn12640_c0: methionyl aminopeptidase | H2O + ala-L-glu-L ⇌ L-Glutamate + L-Alanine | cytosol | - | B488_RS02140 or B488_RS01205 | -
rxn02339_c0: 4-Hydroxy-L-glutamate:2-oxoglutarate aminotransferase | 2-Oxoglutarate + 4-Hydroxy-L-glutamate ⇌ L-Glutamate + 4-Hydroxy-2-oxoglutarate | cytosol | 2.6.1.23 | B488_RS05620 and B488_RS02150 | -
rxn12644_c0: methionyl aminopeptidase | H2O + ala-L-Thr-L ⇌ L-Alanine + L-Threonine | cytosol | - | B488_RS02140 or B488_RS01205 | -
rxn12639_c0: aminopeptidase | H2O + Ala-Gln ⇌ L-Alanine + L-Glutamine | cytosol | 3.4.13.18 | B488_RS02140 or B488_RS01205 | -
rxn12633_c0: aminopeptidase | H2O + ala-L-asp-L ⇌ L-Alanine + L-Aspartate | cytosol | 3.4.13.18 | B488_RS02140 or B488_RS01205 | -
rxn12642_c0: aminopeptidase | H2O + Ala-His ⇌ L-Alanine + L-Histidine | cytosol | 3.4.13.18 | B488_RS02140 or B488_RS01205 | -
rxn12636_c0: methionyl aminopeptidase | H2O + H+ + met-L-ala-L ⇌ L-Alanine + L-Methionine | cytosol | - | B488_RS02140 or B488_RS01205 | -
rxn12635_c0: aminopeptidase | H2O + Gly-Met ⇌ Glycine + L-Methionine | cytosol | 3.4.13.18 | B488_RS02140 or B488_RS01205 | -
rxn12845_c0: Gly-Leu aminopeptidase | H2O + Gly-Leu ⇌ Glycine + L-Leucine | cytosol | 3.4.11.2 | B488_RS02140 or B488_RS01205 | -
rxn12645_c0: methionyl aminopeptidase | H2O + gly-asn-L ⇌ Glycine + L-Asparagine | cytosol | - | B488_RS02140 or B488_RS01205 | -
rxn13143_c0: Threonine dehydrogenase | NADH + Acetate + Glycine + 2 H+ → H2O + NAD + L-Threonine | cytosol | - | - | -
rxn10060_c0: NAD kinase (dTTP) | NAD + TTP ⇌ NADP + H+ + dTDP | cytosol | 2.7.1.23 | B488_RS00355 | -
rxn12638_c0: methionyl aminopeptidase | H2O + gly-pro-L → Glycine + L-Proline | cytosol | - | B488_RS02140 or B488_RS01205 | -
rxn10256_c0: isopentadecanoyl-Diacylglycerol kinase | ATP + 1,2-Diisopentadecanoyl-sn-glycerol ⇌ ADP + 1,2-diisopentadecanoyl-sn-glycerol 3-phosphate | cytosol | 2.7.1.107 | B488_RS06110 | -
rxn10223_c0: isopentadecanoyl-phosphatidate cytidylyltransferase | CTP + 1,2-diisopentadecanoyl-sn-glycerol 3-phosphate ⇌ PPi + H+ + CDP-1,2-diisopentadecanoylglycerol | cytosol | 2.7.7.41 | B488_RS00225 | -
rxn10262_c0: isopentadecanoyl-CDPdiacylglycerol:sn-glycerol-3-phosphate 3-phosphatidyltransferase | Glycerol-3-phosphate + CDP-1,2-diisopentadecanoylglycerol ⇌ CMP + Diisopentadecanoylphosphatidylglycerophosphate | cytosol | 2.7.8.5 | B488_RS05610 | -
rxn10229_c0: isopentadecanoyl-CDPdiacylglycerol-serine O-phosphatidyltransferase | L-Serine + CDP-1,2-diisopentadecanoylglycerol → CMP + 2 H+ + Diisopentadecanoylphosphatidylserine | cytosol | 2.7.8.8 | B488_RS05435 | -
rxn10235_c0: isopentadecanoyl-phosphatidylserine decarboxylase | 2 H+ + Diisopentadecanoylphosphatidylserine ⇌ CO2 + Diisopentadecanoylphosphatidylethanolamine | cytosol | 4.1.1.65 | B488_RS05430 | -
rxn05229_c0: NCAIR synthetase and NCAIR mutase | ATP + H2CO3 + AIR → ADP + Phosphate + H+ + 5'-Phosphoribosyl-4-carboxy-5-aminoimidazole | cytosol | - | B488_RS04135 and B488_RS04130 | -
rxn05450_c0: 14-methyl-trans-pentadec-2-enoyl-ACP:NAD+ oxidoreductase (A-specific) | NADH + H+ + 14-methyl-trans-pentadec-2-enoyl-ACP → NAD + 14-methyl-pentadecanoyl-ACP | cytosol | 1.3.1.0 | B488_RS00520 and B488_RS01490 | -
rxn09997_c0: 4-amino-5-hydroxymethyl-2-methylpyrimidine synthetase | H2O + AIR ⇌ 0.5 O2 + Phosphate + H+ + Glycolaldehyde + Toxopyrimidine | cytosol | - | B488_RS00700 | -
rxn06673_c0: Acetyl-CoA:carbon-dioxide ligase (ADP-forming) | Acetyl-CoA + Carboxybiotin-carboxyl-carrier protein → Malonyl-CoA + Holo-[carboxylase] | cytosol | 6.4.1.2 | B488_RS05525 and B488_RS06690 | -
rxn05448_c0: 10-methyl-trans-undec-2-enoyl-ACP:NAD+ oxidoreductase (A-specific) | NADH + H+ + 10-methyl-trans-undec-2-enoyl-ACP → NAD + 10-methyl-undecanoyl-ACP | cytosol | 1.3.1.0 | B488_RS01490 and B488_RS00520 | -
rxn05425_c0: 10-methyl-undecanoyl-ACP:malonyl-[acyl-carrier-protein] C-acyltransferase (decarboxylating) | Malonyl-acyl-carrierprotein- + 10-methyl-undecanoyl-ACP → CO2 + ACP + 12-methyl-3-oxo-tridecanoyl-ACP | cytosol | 2.3.1.0 | B488_RS01805 and B488_RS04690 and B488_RS06465 and B488_RS04900 and B488_RS04685 | -
rxn05426_c0: 12-methyl-3-oxo-tridecanoyl-ACP:NADP+ oxidoreductase | NADPH + H+ + 12-methyl-3-oxo-tridecanoyl-ACP ⇌ NADP + 12-methyl-3-hydroxy-tridecanoyl-ACP | cytosol | 1.1.1.0 | B488_RS04910 | -
rxn05446_c0: 6-methyl-trans-hept-2-enoyl-ACP:NAD+ oxidoreductase (A-specific) | NADH + H+ + 6-methyl-trans-hept-2-enoyl-ACP → NAD + 6-methyl-heptanoyl-ACP | cytosol | 1.3.1.0 | B488_RS01490 and B488_RS00520 | -
rxn05417_c0: 6-methyl-heptanoyl-ACP:malonyl-[acyl-carrier-protein] C-acyltransferase (decarboxylating) | Malonyl-acyl-carrierprotein- + 6-methyl-heptanoyl-ACP → CO2 + ACP + 8-methyl-3-oxo-nonanoyl-ACP | cytosol | 2.3.1.0 | B488_RS01805 and B488_RS04690 and B488_RS06465 and B488_RS04900 and B488_RS04685 | -
rxn05418_c0: 8-methyl-3-oxo-nonanoyl-ACP:NADP+ oxidoreductase | NADPH + H+ + 8-methyl-3-oxo-nonanoyl-ACP ⇌ NADP + 8-methyl-3-hydroxy-nonanoyl-ACP | cytosol | 1.1.1.0 | B488_RS04910 | -
rxn09562_c0: guanylate kinase (GMP:dATP) | H+ + dATP + GMP ⇌ GDP + dADP | cytosol | - | B488_RS04890 | -
rxn13784_c0: RNA transcription | → RNA transcription | cytosol | - | B488_RS03415 and B488_RS00150 and B488_RS06505 and B488_RS03335 and B488_RS04040 and B488_RS04035 and B488_RS02120 and B488_RS06425 and B488_RS06190 | -
rxn05735_c0: aldehyde dehydrogenase (aminoacetaldehyde, NAD) | H2O + NAD + Aminoacetaldehyde → NADH + Glycine + 2 H+ | cytosol | - | B488_RS04015 | -
rxn12643_c0: aminopeptidase | H2O + Ala-Leu → L-Alanine + L-Leucine | cytosol | 3.4.13.18 | B488_RS02140 or B488_RS01205 | -
rxn12224_c0: 2-octaprenyl-6-methoxyphenol hydroxylase | O2 + 2-Octaprenyl-6-methoxyphenol → H2O + 2-Octaprenyl-6-methoxy-1,4-benzoquinone | cytosol | - | B488_RS02720 | -
rxn13782_c0: Protein biosynthesis | → Protein biosynthesis | cytosol | - | B488_RS02060 and B488_RS04705 and B488_RS05180 and B488_RS03115 and B488_RS04795 and B488_RS01745 and B488_RS05175 and B488_RS01085 and B488_RS01980 and B488_RS01595 and B488_RS02040 and B488_RS02110 and B488_RS00200 and B488_RS00620 and B488_RS02010 and B488_RS00690 and B488_RS01585 and B488_RS00170 and B488_RS04050 and B488_RS01550 and B488_RS04045 and B488_RS02005 and B488_RS06420 and B488_RS02030 and B488_RS00040 and B488_RS06195 and B488_RS06180 and B488_RS04715 and B488_RS02125 and B488_RS05495 and B488_RS05875 and B488_RS05190 and B488_RS04140 and B488_RS02070 and B488_RS04390 and B488_RS02115 and B488_RS01975 and B488_RS02020 and B488_RS02035 and B488_RS04395 and B488_RS00390 and B488_RS06480 and B488_RS02085 and B488_RS05185 and B488_RS05795 and B488_RS02055 and B488_RS00845 and B488_RS04645 and B488_RS03830 and B488_RS04055 and B488_RS02065 and B488_RS04620 and B488_RS02045 and B488_RS05870 and B488_RS02095 and B488_RS01600 and B488_RS05405 and B488_RS03145 and B488_RS02185 and B488_RS02025 and B488_RS01995 and B488_RS02775 and B488_RS02015 and B488_RS00110 and B488_RS02090 and B488_RS04710 and B488_RS02080 and B488_RS02200 and B488_RS02050 and B488_RS02075 and B488_RS02000 and B488_RS02545 | -
rxn10258_c0: isohexadecanoyl-Diacylglycerol kinase | ATP + 1,2-Diisohexadecanoyl-sn-glycerol ⇌ ADP + 1,2-diisohexadecanoyl-sn-glycerol 3-phosphate | cytosol | 2.7.1.107 | B488_RS06110 | -
rxn10225_c0: isohexadecanoyl-phosphatidate cytidylyltransferase | CTP + 1,2-diisohexadecanoyl-sn-glycerol 3-phosphate ⇌ PPi + H+ + CDP-1,2-diisohexadecanoylglycerol | cytosol | 2.7.7.41 | B488_RS00225 | -
rxn10231_c0: isohexadecanoyl-CDPdiacylglycerol-serine O-phosphatidyltransferase | L-Serine + CDP-1,2-diisohexadecanoylglycerol → CMP + 2 H+ + Diisohexadecanoylphosphatidylserine | cytosol | 2.7.8.8 | B488_RS05435 | -
rxn10237_c0: isohexadecanoyl-phosphatidylserine decarboxylase | 2 H+ + Diisohexadecanoylphosphatidylserine ⇌ CO2 + Diisohexadecanoylphosphatidylethanolamine | cytosol | 4.1.1.65 | B488_RS05430 | -
rxn10264_c0: isohexadecanoyl-CDPdiacylglycerol:sn-glycerol-3-phosphate 3-phosphatidyltransferase | Glycerol-3-phosphate + CDP-1,2-diisohexadecanoylglycerol ⇌ CMP + Diisohexadecanoylphosphatidylglycerophosphate | cytosol | 2.7.8.5 | B488_RS05610 | -
rxn05460_c0: 3-Oxooctodecanoyl-ACP:malonyl-[acyl-carrier-protein] C-acyltransferase (decarboxylating) | hexadecanoyl-acp + Malonyl-acyl-carrierprotein- → CO2 + ACP + 3-Oxooctodecanoyl-ACP | cytosol | 2.3.1.0 | B488_RS01805 and B488_RS04690 and B488_RS06465 and B488_RS04900 and B488_RS04685 | -
rxn05461_c0: 3-Hydroxyoctodecanoyl-ACP:NADP+ oxidoreductase | NADPH + H+ + 3-Oxooctodecanoyl-ACP ⇌ NADP + 3-Hydroxyoctodecanoyl-ACP | cytosol | 1.1.1.0 | B488_RS04910 | -
rxn04132_c0: rxn04132 | H2O + 5-Hydroxyisourate → CO2 + H+ + (R)-Allantoin | cytosol | - | - | -
rxn10257_c0: anteisopentadecanoyl-Diacylglycerol kinase | ATP + 1,2-Dianteisopentadecanoyl-sn-glycerol ⇌ ADP + 1,2-dianteisopentadecanoyl-sn-glycerol 3-phosphate | cytosol | 2.7.1.107 | B488_RS06110 | -
rxn10224_c0: anteisopentadecanoyl-phosphatidate cytidylyltransferase | CTP + 1,2-dianteisopentadecanoyl-sn-glycerol 3-phosphate ⇌ PPi + H+ + CDP-1,2-dianteisopentadecanoylglycerol | cytosol | 2.7.7.41 | B488_RS00225 | -
rxn10230_c0: anteisopentadecanoyl-CDPdiacylglycerol-serine O-phosphatidyltransferase | L-Serine + CDP-1,2-dianteisopentadecanoylglycerol → CMP + 2 H+ + Dianteisopentadecanoylphosphatidylserine | cytosol | 2.7.8.8 | B488_RS05435 | -
rxn10236_c0: anteisopentadecanoyl-phosphatidylserine decarboxylase | 2 H+ + Dianteisopentadecanoylphosphatidylserine ⇌ CO2 + Dianteisopentadecanoylphosphatidylethanolamine | cytosol | 4.1.1.65 | B488_RS05430 | -
rxn10263_c0: anteisopentadecanoyl-CDPdiacylglycerol:sn-glycerol-3-phosphate 3-phosphatidyltransferase | Glycerol-3-phosphate + CDP-1,2-dianteisopentadecanoylglycerol ⇌ CMP + Dianteisopentadecanoylphosphatidylglycerophosphate | cytosol | 2.7.8.5 | B488_RS05610 | -
rxn05445_c0: 4-methyl-trans-pent-2-enoyl-ACP:NAD+ oxidoreductase (A-specific) | NADH + H+ + 4-methyl-trans-pent-2-enoyl-ACP → NAD + 4-methyl-pentanoyl-ACP | cytosol | 1.3.1.0 | B488_RS00520 and B488_RS01490 | -
rxn05413_c0: 4-methyl-pentanoyl-ACP:malonyl-[acyl-carrier-protein] C-acyltransferase (decarboxylating) | Malonyl-acyl-carrierprotein- + 4-methyl-pentanoyl-ACP → CO2 + ACP + 6-methyl-3-oxo-heptanoyl-ACP | cytosol | 2.3.1.0 | B488_RS01805 and B488_RS04690 and B488_RS06465 and B488_RS04900 and B488_RS04685 | -
rxn05414_c0: 6-methyl-3-oxo-heptanoyl-ACP:NADP+ oxidoreductase | NADPH + H+ + 6-methyl-3-oxo-heptanoyl-ACP ⇌ NADP + 6-methyl-3-hydroxy-heptanoyl-ACP | cytosol | 1.1.1.0 | B488_RS04910 | -
rxn05449_c0: 12-methyl-trans-tridec-2-enoyl-ACP:NAD+ oxidoreductase (A-specific) | NADH + H+ + 12-methyl-trans-tridec-2-enoyl-ACP → NAD + 12-methyl-tridecanoyl-ACP | cytosol | 1.3.1.0 | B488_RS00520 and B488_RS01490 | -
rxn05429_c0: 12-methyl-tridecanoyl-ACP:malonyl-[acyl-carrier-protein] C-acyltransferase (decarboxylating) | Malonyl-acyl-carrierprotein- + 12-methyl-tridecanoyl-ACP → CO2 + ACP + 14-methyl-3-oxo-pentadecanoyl-ACP | cytosol | 2.3.1.0 | B488_RS01805 and B488_RS04690 and B488_RS06465 and B488_RS04900 and B488_RS04685 | -
rxn05430_c0: 14-methyl-3-oxo-pentadecanoyl-ACP:NADP+ oxidoreductase | NADPH + H+ + 14-methyl-3-oxo-pentadecanoyl-ACP ⇌ NADP + 14-methyl-3-hydroxy-pentadecanoyl-ACP | cytosol | 1.1.1.0 | B488_RS04910 | -
rxn00743_c0: Glycerone phosphate phosphohydrolase (alkaline optimum) | H2O + Glycerone-phosphate → Phosphate + Glycerone | cytosol | 3.1.3.1, 3.1.3.2 | B488_RS06810 and B488_RS06815 and B488_RS06820 | -
rxn10202_c0: glycerol-3-phosphate: acyl-coa acyltransferase (16:0) | H+ + Glycerol-3-phosphate + Palmitoyl-CoA → CoA + 1-hexadecanoyl-sn-glycerol 3-phosphate | cytosol | 2.3.1.15 | B488_RS01800 and B488_RS04590 | -
rxn00558_c0: D-glucose-6-phosphate aldose-ketose-isomerase | D-glucose-6-phosphate ⇌ D-fructose-6-phosphate | cytosol | 5.3.1.9 | B488_RS06225 | -
rxn00551_c0: diphosphate:D-fructose-6-phosphate 1-phosphotransferase | PPi + D-fructose-6-phosphate ⇌ Phosphate + H+ + D-fructose-1,6-bisphosphate | cytosol | 2.7.1.90 | B488_RS04420 | -
rxn01241_c0: Dihydrolipoamide:NAD+ oxidoreductase | NAD + Dihydrolipoamide ⇌ NADH + H+ + Lipoamide | cytosol | 1.8.1.4 | B488_RS03575 | -
rxn05447_c0: 8-methyl-trans-non-2-enoyl-ACP:NAD+ oxidoreductase (A-specific) | NADH + H+ + 8-methyl-trans-non-2-enoyl-ACP → NAD + 8-methyl-nonanoyl-ACP | cytosol | 1.3.1.0 | B488_RS00520 and B488_RS01490 | -
rxn05421_c0: 8-methyl-nonanoyl-ACP:malonyl-[acyl-carrier-protein] C-acyltransferase (decarboxylating) | Malonyl-acyl-carrierprotein- + 8-methyl-nonanoyl-ACP → CO2 + ACP + 10-methyl-3-oxo-undecanoyl-ACP | cytosol | 2.3.1.0 | B488_RS01805 and B488_RS04690 and B488_RS06465 and B488_RS04900 and B488_RS04685 | -
rxn05422_c0: 10-methyl-3-oxo-undecanoyl-ACP:NADP+ oxidoreductase | NADPH + H+ + 10-methyl-3-oxo-undecanoyl-ACP ⇌ NADP + 10-methyl-3-hydroxy-undecanoyl-ACP | cytosol | 1.1.1.0 | B488_RS04910 | -
rxn04133_c0: rxn04133 | H2O + 5-Hydroxyisourate → CO2 + H+ + Allantoin | cytosol | - | - | -
rxn05464_c0: trans-Octodec-2-enoyl-ACP:NAD+ oxidoreductase (A-specific) | NADH + H+ + trans-Octodec-2-enoyl-ACP → NAD + Octodecanoyl-ACP | cytosol | 1.3.1.0 | B488_RS01490 and B488_RS00520 | -
rxn10255_c0: isotetradecanoyl-Diacylglycerol kinase | ATP + 1,2-Diisotetradecanoyl-sn-glycerol ⇌ ADP + 1,2-diisotetradecanoyl-sn-glycerol 3-phosphate | cytosol | 2.7.1.107 | B488_RS06110 | -
rxn10222_c0: isotetradecanoyl-phosphatidate cytidylyltransferase | CTP + 1,2-diisotetradecanoyl-sn-glycerol 3-phosphate ⇌ PPi + H+ + CDP-1,2-diisotetradecanoylglycerol | cytosol | 2.7.7.41 | B488_RS00225 | -
rxn10228_c0: isotetradecanoyl-CDPdiacylglycerol-serine O-phosphatidyltransferase | L-Serine + CDP-1,2-diisotetradecanoylglycerol → CMP + 2 H+ + Diisotetradecanoylphosphatidylserine | cytosol | 2.7.8.8 | B488_RS05435 | -
rxn10234_c0: isotetradecanoyl-phosphatidylserine decarboxylase | 2 H+ + Diisotetradecanoylphosphatidylserine ⇌ CO2 + Diisotetradecanoylphosphatidylethanolamine | cytosol | 4.1.1.65 | B488_RS05430 | -
rxn10261_c0: isotetradecanoyl-CDPdiacylglycerol:sn-glycerol-3-phosphate 3-phosphatidyltransferase | Glycerol-3-phosphate + CDP-1,2-diisotetradecanoylglycerol ⇌ CMP + Diisotetradecanoylphosphatidylglycerophosphate | cytosol | 2.7.8.5 | B488_RS05610 | -
rxn00137_c0: Adenosine 3',5'-bisphosphate 3'-phosphohydrolase | H2O + Adenosine 3-5-bisphosphate → Phosphate + AMP | cytosol | 3.1.3.7 | - | -
rxn12060_c0: rxn12060 | 2 S-Adenosyl-homocysteine + 2 H+ + Theophylline → 2 S-Adenosyl-L-methionine + XAN | cytosol | - | - | -
rxn03194_c0: (S)-2-Aceto-2-hydroxybutanoate pyruvate-lyase (carboxylating) | 2-Oxobutyrate + 2-Hydroxyethyl-ThPP → TPP + 2-Aceto-2-hydroxybutanoate | cytosol | 2.2.1.6 | - | -
rxn00950_c0: Cystathionine L-homocysteine-lyase (deaminating) | H2O + Cystathionine → NH3 + Pyruvate + Homocysteine | cytosol | 4.4.1.8 | - | -
rxn02185_c0: 2-Acetolactate pyruvate-lyase (carboxylating) | Pyruvate + 2-Hydroxyethyl-ThPP → TPP + ALCTT | cytosol | 2.2.1.6 | - | -
rxn02187_c0: 2-Acetolactate methylmutase | ALCTT ⇌ 2-Oxo-3-hydroxyisovalerate | cytosol | 5.4.99.3 | B488_RS00680 | -
rxn01282_c0: D-Glycerate-2-phosphate phosphohydrolase | Phosphate + Glycerate → H2O + 2-Phospho-D-glycerate | cytosol | 3.1.3.20 | - | -
rxn12239_c0: 4-hydroxy-benzyl-alcohol dehydrogenase | NAD + 4-Hydroxy-benzylalcohol → NADH + H+ + p-Hydroxybenzaldehyde | cytosol | - | - | -
rxn10336_c0: stearoyl-cardiolipin synthase | 2 Phosphatidylglycerol dioctadecanoyl → Glycerol + Stearoylcardiolipin (B. subtilis) | cytosol | - | - | -
rxn04675_c0: menaquinone biosynthesis protein-related | 2-Oxoglutarate + H+ + Isochorismate → CO2 + Pyruvate + SHCHC | cytosol | 2.5.1.64, 4.1.1.71, 4.1.3.- | - | -
rxn12008_c0: rxn12008 | Isopentenyldiphosphate + all-trans-Heptaprenyl diphosphate → PPi + H+ + Farnesylfarnesylgeraniol | cytosol | 2.5.1.- | - | -
rxn07438_c0: peptide-methionine:thioredoxin-disulfide S-oxidoreductase | H2O + trdox + Peptide-L-methionine ⇌ trdrd + Peptide-L-methionine (R)-S-oxide | cytosol | 1.8.4.12 | B488_RS05975 | -
rxn09296_c0: hydrogen peroxide reductase (thioredoxin) | H2O2 + trdrd → 2 H2O + trdox | cytosol | 1.11.1.- | B488_RS06680 | -